# Valine, leucine and isoleucine degradation - Wolbachia endosymbiont of Corcyra cephalonica
KEGG pathway wee00280
Organism: Wolbachia endosymbiont of Corcyra cephalonica (Prokaryotes > Bacteria > Alphaproteobacteria > Wolbachia)
Derived from the reference map by orthology, which does not show that the pathway is active here.
Class: Metabolism > Amino acid metabolism

## Reactions
- Enzyme N6-(dihydrolipoyl)lysine => Enzyme N6-(lipoyl)lysine. Enzyme N6-(dihydrolipoyl)lysine + NAD+ <=> Enzyme N6-(lipoyl)lysine + NADH + H+ (R07618, EC 1.8.1.4). Catalysed by dihydrolipoyl dehydrogenase: lpdA (LOK48_00190), lpdA (LOK48_04955).
- Propanoyl-CoA => (S)-Methylmalonyl-CoA. ATP + Propanoyl-CoA + HCO3- <=> ADP + Orthophosphate + (S)-Methylmalonyl-CoA (R01859, EC 6.4.1.3). Catalysed by propionyl-CoA carboxylase alpha subunit: LOK48_04415; propionyl-CoA carboxylase beta subunit: LOK48_04985.
